Organism: Saccharomyces cerevisiae S288C
Source: YMDB

## Reactions of these enzymes among the pathway's metabolites
1. PA(14:1(9Z)/16:0) + Hydrogen Ion + Cytidine triphosphate => Pyrophosphate + CDP-DG(14:1(9Z)/16:0); enzyme: Phosphatidate cytidylyltransferase (CDS1), Phosphatidate cytidylyltransferase, mitochondrial (TAM41)
2. CDP-DG(14:1(9Z)/16:0) + Glycerol 3-phosphate => PGP(14:1(9Z)/16:0) + Hydrogen Ion + Cytidine monophosphate; enzyme: CDP-diacylglycerol--glycerol-3-phosphate 3-phosphatidyltransferase (PGS1)
3. PGP(14:1(9Z)/16:0) + Water => Phosphate + PG(14:1(9Z)/16:0); enzyme: Phosphatidylglycerophosphatase GEP4, mitochondrial (GEP4)
4. PG(14:1(9Z)/16:0) + CDP-DG(18:1(9Z)/24:1(11Z)) => Cytidine monophosphate + Hydrogen Ion + CL(14:1(9Z)/16:0/18:1(9Z)/24:1(11Z)); enzyme: Cardiolipin synthase (CRD1)
5. CL(14:1(9Z)/16:0/18:1(9Z)/24:1(11Z)) => 1-MLCL(0:0/16:0/16:0/16:0); enzyme: Cld1p (N1P9W4)
6. 2-MLCL(16:0/16:0/16:0/0:0) => CL(14:1(9Z)/16:0/18:1(9Z)/24:1(11Z)); enzyme: Taz1p (N1NWI7)

## Proteins
Probable 1-acyl-sn-glycerol-3-phosphate acyltransferase (SLC1, YDL052C, P33333); Glycerol-3-phosphate O-acyltransferase 1 (GPT1, YBL011W, P32784); Glycerol-3-phosphate O-acyltransferase 2 (GPT2, YKR067W, P36148); Lysophospholipid acyltransferase (ALE1, YOR175C, Q08548); CDP-diacylglycerol--glycerol-3-phosphate 3-phosphatidyltransferase (PGS1, YCL004W, P25578); Phosphatidate cytidylyltransferase (CDS1, YBR029C, P38221); Cardiolipin synthase (CRD1, YDL142C, Q07560); Lipase 5 (TGL5, YOR081C, Q12043); Lipase 4 (TGL4, YKR089C, P36165); Phosphatidylglycerophosphatase GEP4, mitochondrial (GEP4, YHR100C, P38812); Taz1p (N1NWI7); Cld1p (N1P9W4); Mitochondrial distribution and morphology protein 35 (MDM35, YKL053C-A, O60200); Mitochondrial distribution and morphology protein 10 (MDM10, YAL010C, P18409); Maintenance of mitochondrial morphology protein 1 (MMM1, YLL006W, P41800); Mitochondrial distribution and morphology protein 34 (MDM34, YGL219C, P53083); Phosphatidate cytidylyltransferase, mitochondrial (TAM41, YGR046W, P53230); Protein UPS1, mitochondrial (UPS1, YLR193C, Q05776); Lysophosphatidic acid:oleoyl-CoA acyltransferase 1 (LOA1, YPR139C, Q06508); Mitochondrial distribution and morphology protein 12 (MDM12, YOL009C, Q92328)

## Metabolites
Coenzyme A; Glycerol 3-phosphate; Pyrophosphate; LPA(16:0/0:0); Cytidine triphosphate; Palmityl-CoA; Dihydroxyacetone phosphate; Cytidine monophosphate; NADPH; NADP; hexadec-2-enoyl-CoA; palmitoyl-CoA; hydron; water; phosphate; PA(14:1(9Z)/16:0); PA(16:0/16:1(9Z)); CL(14:1(9Z)/16:0/18:1(9Z)/24:1(11Z)); 1-MLCL(0:0/16:0/16:0/16:0); 2-MLCL(16:0/16:0/16:0/0:0); CDP-DG(14:1(9Z)/16:0); CDP-DG(18:1(9Z)/24:1(11Z)); PGP(14:1(9Z)/16:0); PG(14:1(9Z)/16:0); Glycerone phosphate

Pathway: Cardiolipin Biosynthesis CL(14:1(9Z)/16:0/18:1(9Z)/24:1(11Z)) (PW011073)